Lactobacillus hilgardii DSM 20176 = ATCC 8290 (Tjmoutinho/Lactobacillus): Naphthalene degradation
Organism: Lentilactobacillus hilgardii DSM 20176 = ATCC 8290
7 reactions and 5 genes.
The model file names no subsystems; reactions are grouped by the subsystem or pathway that their identifiers have in BiGG, VMH, KEGG or MetaCyc, so a group may be only a fragment of its pathway.

reaction | equation | compartment | EC | gene rule | PMID
rxn04723_c: rxn04723 | H2O + NAD + 3-Methylsalicylaldehyde <=> NADH + 2 H+ + 3-Methylsalicylate | cytosol | 1.2.1.- | 1423757_._3_._peg_._1552 | -
rxn04736_c: (2-naphthyl)methanol:NAD+ oxidoreductase | NAD + (2-Naphthyl)methanol <=> NADH + H+ + 2-Naphthaldehyde | cytosol | 1.1.1.1 | 1423757_._3_._peg_._1784 or 1423757_._3_._peg_._347 or 1423757_._3_._peg_._632 or 1423757_._3_._peg_._947 | -
rxn04737_c: rxn04737 | H2O + NAD + 2-Naphthaldehyde <=> NADH + 2 H+ + 2-Naphthoic acid | cytosol | 1.2.1.- | 1423757_._3_._peg_._1552 | -
rxn02107_c: salicylaldehyde:NAD+ oxidoreductase | H2O + NAD + Salicylaldehyde <=> NADH + 2 H+ + SALC | cytosol | 1.2.1.-, 1.2.1.65 | 1423757_._3_._peg_._1552 | -
rxn04726_c: 1-hydroxymethylnaphthalene:NAD+ oxidoreductase | NAD + 1-Naphthalenemethanol <=> NADH + H+ + 1-Naphthaldehyde | cytosol | 1.1.1.1 | 1423757_._3_._peg_._1784 or 1423757_._3_._peg_._347 or 1423757_._3_._peg_._632 or 1423757_._3_._peg_._947 | -
rxn04727_c: rxn04727 | H2O + NAD + 1-Naphthaldehyde <=> NADH + 2 H+ + 1-Naphthoic acid | cytosol | 1.2.1.- | 1423757_._3_._peg_._1552 | -
rxn04744_c: rxn04744 | H2O + NAD + 4-Hydroxymethylsalicylaldehyde <=> NADH + 2 H+ + 4-Hydroxymethylsalicylate | cytosol | 1.2.1.- | 1423757_._3_._peg_._1552 | -

Genes: 1423757_._3_._peg_._1552, 1423757_._3_._peg_._1784, 1423757_._3_._peg_._347, 1423757_._3_._peg_._632, 1423757_._3_._peg_._947